SRR9205598.asm1 (Gibbons-Lab/2021_microbiome_course_data), a genome-scale metabolic model of an organism or community that the file does not name: subsystems with one or two reactions
The model file names no subsystems; reactions are grouped by the subsystem or pathway that their identifiers have in BiGG, VMH, KEGG or MetaCyc, so a group may be only a fragment of its pathway.

Alternate Carbon
- H+ + L-Lactaldehyde + NADPH <=> 1,3-Propanediol + NADP+ in the cytosol. 1,3-propanediol dehydrogenase, encoded by k141_43_51.

Pantothenate and CoA biosynthesis
- 2-Dehydropantoate <=> 3-Methyl-2-oxobutanoate + Formaldehyde in the cytosol. 2-dehydropantoate formaldehyde-lyase (3-methyl-2-oxobutanoate-forming) (EC 2.1.2.11, 4.1.2.12), encoded by k141_82_16.
- Beta-Alanine + ATP + (R)-Pantoate => AMP + H+ + (R)-Pantothenate + Diphosphate in the cytosol. Pantoate---beta-alanine ligase (EC 6.3.2.1), encoded by k141_143_45.

Ubiquinone and other terpenoid-quinone biosynthesis
- 2-Oxoglutarate + H+ + Isochorismate <=> 2-Succinyl-6-hydroxy-2,4-cyclohexadiene-1-carboxylate + CO2 + Pyruvate in the cytosol. 2 succinyl 6 hydroxy 2 4 cyclohexadiene 1 carboxylate synthase (EC 2.2.1.9, 2.5.1.64, 4.1.1.71, 4.1.3.-, 4.2.99.20), encoded by k141_116_25.
- All-trans-Heptaprenyl diphosphate + Isopentenyl diphosphate => All-trans-Octaprenyl diphosphate + Diphosphate in the cytosol. R05611, encoded by k141_140_11.

Benzoate degradation
- CoA + 3-Oxoadipyl-CoA => Acetyl-CoA + Succinyl-CoA in the cytosol. 3-oxoadipyl-CoA thiolase (EC 2.3.1.16, 2.3.1.174), no gene assigned.
- 4-Carboxymuconolactone + H+ => 5-Oxo-4,5-dihydrofuran-2-acetate + CO2 in the cytosol. 4 carboxymuconolactone decarboxylase (EC 4.1.1.44), encoded by k141_50_2.

Pentose and glucuronate interconversions
- Alpha-L-Arabinan (3 subunits) + 2 H2O => 3 L-Arabinose in the extracellular space. Alpha-N-arabinofuranosidase, encoded by k141_39_53.
- L-Arabinose + H+ + NADPH => L Arabinitol + NADP+ in the cytosol. Arabinose reductase (EC 1.1.1.2, 1.1.1.21), encoded by k141_167_26.

Alternate Carbon, Butanediol Metabolism
- R Acetoin + CoA + NAD+ => Acetaldehyde + Acetyl-CoA + H+ + NADH in the cytosol. Acetoin dehydrogenase, encoded by k141_39_22 and k141_54_27.

aminophosphonate metabolism
- 2-Aminoethylphosphonate + Pyruvate => Phosphonoacetaldehyde + L-Alanine + H+ in the cytosol. 2 aminoethylphosphonate pyruvate transaminase (EC 2.6.1.37), encoded by k141_127_45.
- Phosphonoacetaldehyde + H2O => Acetaldehyde + Phosphate in the cytosol. Phosphonoacetaldehyde hydrolase (EC 3.11.1.1), encoded by k141_127_44 or k141_127_45 or k141_152_78.

Phosphonate and phosphinate metabolism
- 2-Aminoethylphosphonate + Pyruvate <=> L-Alanine + Phosphonoacetaldehyde + H+ in the cytosol. 2 aminoethylphosphonate pyruvate transaminase, encoded by k141_127_45.
- H2O + Phosphonoacetaldehyde => Acetaldehyde + Phosphate in the cytosol. Phosphonoacetaldehyde hydrolase, encoded by k141_127_44.

Coenzymes and prosthetic groups
- 5-amino-1-(5-phospho-D-ribosyl)imidazole + H2O => 4-Amino-5-hydroxymethyl-2-methylpyrimidine + Glycolaldehyde + 0.5 O2 + Phosphate in the cytosol. 4 amino 5 hydroxymethyl 2 methylpyrimidine synthetase, encoded by k141_81_22.
- Dethiobiotin + 2 Sulfur => Biotin + Hydrogen sulfide in the cytosol. Biotin synthase (EC 2.8.1.6), encoded by k141_117_20.

Amino acid metabolism: Cysteine and Methionine metabolism
- O Acetyl L homoserine + Hydrogen sulfide => Acetate + L-Homocysteine + H+ in the cytosol. O-aceytlhomoserine thiol lyase, encoded by k141_76_30.

Purine metabolism (De novo)
- 5-amino-1-(5-phospho-D-ribosyl)imidazole + ATP + CO2 + H2O => 5-amino-1-(5-phospho-D-ribosyl)imidazole-4-carboxylate + ADP + 2 H+ + Phosphate in the cytosol. Phosphoribosylaminoimidazole carboxylase  ATP dependent, encoded by k141_38_35.
- ATP + Glycine + 5-Phospho-beta-D-ribosylamine <=> ADP + N1-(5-Phospho-D-ribosyl)glycinamide + H+ + Phosphate in the cytosol. Phosphoribosylamine---glycine ligase (EC 6.3.4.13), encoded by k141_140_20.

IMP Biosynthesis
- 5-amino-1-(5-phospho-D-ribosyl)imidazole + CO2 <=> 5-amino-1-(5-phospho-D-ribosyl)imidazole-4-carboxylate + H+ in the cytosol. Phosphoribosylaminoimidazole carboxylase (EC 4.1.1.21), encoded by k141_38_35 or (k141_160_13 and k141_38_35).

Glycerolipid metabolism
- D-Glyceraldehyde + H+ + NADPH <=> Glycerol + NADP+ in the cytosol. Alcohol dehydrogenase  glycerol  NADP (EC 1.1.1.2, 1.1.1.21, 1.1.1.372, 1.1.1.72), encoded by k141_114_9 or k141_125_206 or k141_167_26.

Phenylalanine, tyrosine and tryptophan biosynthesis
- Chorismate + Ammonium => Anthranilate + H2O + H+ + Pyruvate in the cytosol. Anthranilate synthase 2 (EC 4.1.3.27), encoded by k141_43_47 or k141_43_48 or (k141_43_47 and k141_43_48).
- NADP+ + Quinate <=> 3-Dehydroquinate + H+ + NADPH in the cytosol. Quinate dehydrogenase  NADP, encoded by k141_143_5.

beta-Alanine metabolism
- L-Carnosine + H2O => Beta-Alanine + L-Histidine in the cytosol. Nalpha-(beta-alanyl)-L-histidine hydrolase IR, encoded by k141_117_244.
- Beta-Alanine + Pyruvate <=> L-Alanine + Malonate semialdehyde in the cytosol. B alanine pyruvate aminotransferase (EC 2.6.1.18), encoded by k141_117_20.

Urea cycle/amino group metabolism
- L-Arginine + H2O => Ornithine + Urea in the cytosol. Arginase (EC 3.5.3.1), encoded by k141_155_315.

Alanine, aspartate and glutamate metabolism
- L-Aspartate + H+ => L-Alanine + CO2 in the cytosol. Aspartate 4-decarboxylase (EC 4.1.1.12), encoded by k141_160_37.

Cell Envelope Biosynthesis, Cellulose Metabolism
- Cellobiose + H2O => 2 D-Glucose in the periplasm. Beta glucosidase  periplasmic, encoded by k141_47_138.

Alternate Carbon and Nitrogen source, Nucleotide Metabolism
- 3-Ureidoisobutyrate + H2O + 2 H+ => L-3-Amino-isobutanoate + CO2 + Ammonium in the cytosol. Beta ureidopropionase, no gene assigned.

ROS Detoxification
- 2 Hydrogen peroxide => 2 H2O + O2 in the cytosol. Catalase (EC 1.11.1.21, 1.11.1.6), encoded by k141_127_97.
- 2 H+ + 2 Superoxide anion => Hydrogen peroxide + O2 in the cytosol. Superoxide dismutase (EC 1.15.1.1), encoded by k141_81_27.

Other function
- Choline + FAD => Betaine aldehyde + FADH2 in the cytosol. Choline dehydrogenase  FAD dependent (EC 1.1.99.1), encoded by k141_125_206.

Alternate Carbon and Nitrogen source, D Amino acids Metabolism
- FAD + H2O + D-Methionine => 2-keto-4-methylthiobutyrate + FADH2 + Ammonium in the cytosol. D Amino acid dehydrogenase  D met, no gene assigned.

Pyrimidine Biosynthesis
- NADH + Orotate + H+ => (S)-Dihydroorotate + NAD+ in the cytosol. Dihydoorotic acid dehydrogenase (EC 1.3.1.14), encoded by k141_66_5.

Alternate Carbon, Ascorbate and Aldarate Metabolism
- 2,5-diketo-D-gluconate + H+ + NADPH => 2-Dehydro-D-gluconate + NADP+ in the cytosol. 2 5 diketo D gluconate reductase, encoded by k141_167_26.

Methionine Salvage
- 2,3-diketo-5-methylthio-1-phosphopentane + H2O => 1,2-Dihydroxy-5-(methylthio)pent-1-en-3-one + Phosphate in the cytosol. Enolase-phosphatase E1 (EC 3.1.3.77), no gene assigned.

Energy Metabolism
- FADH2 + Menaquinone 8 => FAD + Menaquinol 8 in the cytosol. Menaquinone:FAD oxidoreductase, encoded by k141_106_44 or (k141_106_43 and k141_106_44).

Methane metabolism
- Formate + NAD+ => CO2 + NADH in the cytosol. Formate dehydrogenase (EC 1.2.1.2), encoded by k141_155_141 or k141_167_3 or k141_48_48.

Phosphate and sulfur
- Flavin mononucleotide reduced C17H21N4O9P + O2 + Taurine => Aminoacetaldehyde C2H5NO + FMN C17H19N4O9P + H2O + H+ + Sulfite in the cytosol. FMN dependent monooxygenase  taurine, no gene assigned.

Photosynthesis
- 2 Reduced ferredoxin + H+ + NADP+ <=> 2 Oxidized ferredoxin + NADPH in the cytosol. Ferredoxin---NADP+ reductase (EC 1.18.1.2), encoded by k141_43_32.
- H+ + NADPH + 0.5 O2 => H2O + NADP+ in the cytosol. Mehler reaction (EC 1.6.3.2), encoded by k141_40_51.

Cholesterol metabolism
- Farnesyl diphosphate + Isopentenyl diphosphate => Geranylgeranyl diphosphate + Diphosphate in the cytosol. Farnesyltranstransferase (EC 2.5.1.29), encoded by k141_103_5 or k141_125_165 or k141_140_11.

Lysine degradation
- Glutaryl-CoA mitochondria <=> Crotonoyl-CoA + CO2 + H+ in the cytosol. GCDH, no gene assigned.

Vitamin B12 and protoheme metabolism
- Adenosyl cobinamide + GTP <=> Adenosyl cobinamide phosphate + GDP + H+ in the cytosol. GDOCBIK, encoded by k141_152_41.

Glucan Metabolism
- Beta-1,3/1,4-glucan (Barley, n=4, Glc beta1->3,4 Glc) + 3 H2O => 4 D-Glucose in the cytosol. Glucan hydrolysis by beta-1,4- and beta-1,3 glucosidase, encoded by k141_116_11 or k141_47_164.
- Beta-1,3/1,4-glucan (Barley, n=6, Glc beta1->3,4 Glc) + 5 H2O => 6 D-Glucose in the cytosol. Glucan hydrolysis by beta-1,4- and beta-1,3 glucosidase, encoded by k141_116_11 or k141_47_164.

Photorespiration/Glyoxylate Degredation
- Glyoxylate + H+ + NADH + Ammonium => Glycine + H2O + NAD+ in the cytosol. Gylcine dehydrogenase (deamidating), encoded by k141_117_168.

Calvin cycle/Pentose phosphate pathway
- (R)-S-Lactoylglutathione <=> Reduced glutathione + Methylglyoxal in the cytosol. Glyoxalase I; Ni-dependent (EC 4.4.1.5), encoded by k141_117_192.

Glutathione metabolism
- 2 Reduced glutathione + Hydrogen peroxide => Oxidized glutathione + 2 H2O in the extracellular space. Glutathione peroxidase (EC 1.11.1.9), encoded by k141_131_22.
- 2 Reduced glutathione + Hydrogen peroxide => Oxidized glutathione + 2 H2O in the cytosol. Glutathione peridoxase (EC 1.11.1.9), encoded by k141_108_77 or k141_131_22.

Hydrogen production
- H+ + NADPH <=> Hydrogen + NADP+ in the cytosol. Bidirectional [NiFe] Hydrogenase (EC 1.12.1.3, 1.12.1.5), encoded by k141_167_1 and k141_167_3.

Nitrite metabolism
- 2 H+ + Hydroxylamine + NADH <=> H2O + NAD+ + Ammonium in the cytosol. Hydroxylamine reductase (EC 1.7.1.10, 1.7.99.1), encoded by k141_82_5.
- Nitrate + Reduced thioredoxin => H2O + Nitrite + Oxidized thioredoxin in the cytosol. NTRARz, encoded by k141_108_77.

Teichoic acid biosynthesis
- All trans Hexaprenyl diphosphate + Isopentenyl diphosphate => All-trans-Heptaprenyl diphosphate + Diphosphate in the cytosol. Trans-hexaprenyltranstransferase (EC 2.5.1.-), encoded by k141_140_11.

Tyrosine metabolism
- 2-Hydroxyhepta-2-4-dienedioate <=> 2-Oxohept-3-ene-1,7-dioate in the cytosol. 2-hydroxyhepta-2,4-diene-1,7-dioate isomerase, encoded by k141_72_16.
- 2-Oxohept-3-ene-1,7-dioate + H2O => 2,4-Dihydroxyhept-2-enedioate in the cytosol. 2-oxo-hept-3-ene-1,7-dioate hydratase (EC 4.2.1.-), no gene assigned.

Sulfite metabolism
- Mercaptopyruvate + Sulfite => Pyruvate + Thiosulfate in the cytosol. 3-Mercaptopyruvate:Cyanide Sulfurtransferase, no gene assigned.

Aromatic Compounds Degradation, Toluene Pathway
- 4-Hydroxy-2-oxohexanoic acid => Propanal + Pyruvate in the cytosol. 4-hydroxy-2-oxopentanoate aldolase(p-xylene) (EC 4.1.2.n4, 4.1.3.39, 4.1.3.43), encoded by k141_39_91.

Citrate cycle (TCA cycle)
- Isocitrate + NAD+ <=> 2-Oxoglutarate + CO2 + NADH in the cytosol. Isocitrate dehydrogenase (NAD) (EC 1.1.1.286, 1.1.1.41), encoded by k141_152_9.

Fatty acid elongation
- Acetyl-CoA + 20 H+ + 7 Malonyl CoA + 14 NADPH => 7 CO2 + 8 CoA + 6 H2O + Hexadecanoate (n-C16:0) + 14 NADP+ in the cytosol. B-ketoacyl synthetase (palmitate, n-C16:0) (EC 2.3.1.41, 2.3.1.85), encoded by (k141_70_32 and k141_86_25) or (k141_114_23 and k141_125_220 and k141_86_25) or (k141_114_23 and k141_125_220 and k141_70_32 and k141_86_25 and k141_98_7).

Channel-type facilitator
- H+ [extracellular space] + Potassium [cytosol] => H+ [cytosol] + Potassium [extracellular space]. Potassium transport out via proton antiport, encoded by k141_42_57.
- Zinc [extracellular space] => Zinc [cytosol]. Cation Diffusion Facilitator (Cdf) Tcdb:2.A.4.2.3, encoded by k141_113_30 or k141_136_8 or k141_15_41 or k141_47_38.

L-alpha-aminoadipic acid (L-AAA) biosynthesis
- 2-Oxoglutarate + L-Lysine <=> L 2 Aminoadipate 6 semialdehyde + L-Glutamate in the cytosol. R00457, no gene assigned.

Laminarine Metabolism
- H2O + Laminaribiose => 2 D-Glucose in the cytosol. Laminaribiase, encoded by k141_116_11 or k141_47_164.

Membrane Metabolism
- ATP + (R)-3-Hydroxybutanoate + 2 L-Lysine + 2 NADP+ + 3.5 O2 + Octanoyl-CoA (n-C8:0CoA) + Salicylate + L-Serine => ADP + Carboxymycobactin T (R=8 carbon, final carbon is carboxyl group) + CO2 + CoA + 5 H2O + 2 H+ + 2 NADPH + Phosphate in the cytosol. MCBTS3, encoded by k141_114_23.

Cofactor and Prosthetic Group Biosynthesis, Terpenoid backbone biosynthesis
- 2-C-methyl-D-erythritol 4-phosphate + CTP + H+ => 4-(cytidine 5'-diphospho)-2-C-methyl-D-erythritol + Diphosphate in the cytosol. 2-C-methyl-D-erythritol 4-phosphate cytidylyltransferase, encoded by k141_159_23.

Cell Wall/Membrane/Envelope Metabolism
- H2O + 1D-myo-Inositol 1-phosphate => Myo-Inositol + Phosphate in the cytosol. Myo-inositol 1-phosphatase, encoded by k141_108_42.
- Phosphoenolpyruvate + UDP-N-acetyl-D-glucosamine => Phosphate + UDP-N-acetyl-3-O-(1-carboxyvinyl)-D-glucosamine in the cytosol. UDP-N-acetylglucosamine 1-carboxyvinyltransferase, encoded by k141_127_37.

Cofactor biosynthesis: Folate biosynthesis
- 2 H+ + 5,10-Methylenetetrahydrofolate + NADPH => 5-Methyltetrahydrofolate + NADP+ in the cytosol. 5, 10 methylenetetrahydrofolate reductase NADPH (EC 1.5.1.20), encoded by k141_149_21 or k141_165_64.

Respiratory chain
- 3 H+ [cytosol] + Menaquinone 6 [cytosol] + NADPH [cytosol] => 2 H+ [extracellular space] + Menaquinol 6 [cytosol] + NADP+ [cytosol]. NDH 1, encoded by k141_167_2 and k141_42_55 and k141_42_57 and k141_42_61 and k141_42_63 and k141_42_64.

Other
- H+ + Ammonia <=> Ammonium in the cytosol. Ammomnium proton dissociation, spontaneous (no gene).

Biomass and maintenance functions
- ATP + H2O => ADP + H+ + Phosphate in the cytosol. Nucleoside-triphosphatase (ATP) (EC 3.6.1.15, 3.6.1.3, 3.6.1.5, 3.6.1.8, 3.6.3.1, 3.6.3.10, 3.6.3.11, 3.6.3.12, 3.6.3.14, 3.6.3.15, 3.6.3.16, 3.6.3.17, 3.6.3.18, 3.6.3.19, 3.6.3.2, 3.6.3.20, 3.6.3.21, 3.6.3.22, 3.6.3.23, 3.6.3.24, 3.6.3.25, 3.6.3.26, 3.6.3.27, 3.6.3.28, 3.6.3.29, 3.6.3.3, 3.6.3.30, 3.6.3.31, 3.6.3.32, 3.6.3.33, 3.6.3.34, 3.6.3.35, 3.6.3.36, 3.6.3.37, 3.6.3.38, 3.6.3.39, 3.6.3.4, 3.6.3.40, 3.6.3.41, 3.6.3.42, 3.6.3.43, 3.6.3.44, 3.6.3.46, 3.6.3.47, 3.6.3.48, 3.6.3.49, 3.6.3.5, 3.6.3.50, 3.6.3.51, 3.6.3.52, 3.6.3.53, 3.6.3.54, 3.6.3.6, 3.6.3.7, 3.6.3.8, 3.6.3.9, 3.6.4.1, 3.6.4.10, 3.6.4.11, 3.6.4.12, 3.6.4.13, 3.6.4.2, 3.6.4.3, 3.6.4.4, 3.6.4.5, 3.6.4.6, 3.6.4.7, 3.6.4.8, 3.6.4.9), encoded by k141_49_12 or k141_76_109.
- ATP + H2O => ADP + H+ + Phosphate in the cytosol. ATP maintenance requirement (EC 3.6.1.15, 3.6.1.3, 3.6.1.5), no gene assigned.

Aromatic Acid Breakdown
- 5-Carboxy-2-oxohept-3-enedioate + H+ => 2-Hydroxyhepta-2-4-dienedioate + CO2 in the cytosol. OPET decarboxylase, encoded by k141_72_16.

Gluconeogenesis
- H+ + Lipoamide + Pyruvate => S-Acetyldihydrolipoamide + CO2 in the cytosol. Pyruvate dehydrogenase (lipoamide) (EC 1.2.4.1), encoded by k141_39_21.
- S-Acetyldihydrolipoamide + CoA <=> Acetyl-CoA + Dihydrolipoamide in the cytosol. Pyruvate dehydrogenase (dihydrolipoamide) reversible (EC 2.3.1.12, 2.3.1.168), encoded by k141_39_21.

Vitamin B6 metabolism
- Pyridoxamine + Pyruvate <=> L-Alanine + Pyridoxal in the cytosol. Pyridoxamine-pyruvic transaminase, no gene assigned.
- O2 + Pyridoxine => Hydrogen peroxide + Pyridoxal in the cytosol. Pyridoxine oxidase (EC 1.1.3.12, 1.4.3.5), encoded by k141_117_189.

Phenylalanine metabolism
- H2O + O2 + Phenethylamine => Hydrogen peroxide + Ammonium + Phenylacetaldehyde in the cytosol. Phenethylamine oxidase (EC 1.4.3.21, 1.4.3.22, 1.4.3.4, 1.4.3.6), no gene assigned.

Inorganic polyphosphates metabolism
- 47 GDP + Polyphosphate 50 => 47 GTP + Inorganic triphosphate in the cytosol. Polyphosphate utilization  GDP dependent, encoded by k141_43_58.
- 47 ATP + Inorganic triphosphate <=> 47 ADP + Polyphosphate 50 in the cytosol. Polyphosphate kinase  PolyP synthesis, encoded by k141_43_58.

CoA Biosynthesis
- D-4'-Phosphopantothenate + ATP + L-Cysteine => N-((R)-4-Phosphopantothenoyl)-L-cysteine + AMP + H+ + Diphosphate in the cytosol. 4'-Phosphopantothenate:L-cysteine ligase (EC 6.3.2.5), encoded by k141_50_28.

Translation
- Alpha-D-Ribose 5-phosphate + Uracil => H2O + Pseudouridine 5 phosphate in the cytosol. Pseudouridylate synthase, encoded by k141_125_77.

Pyridoxine Metabolism
- 2 Hydrogen peroxide + Pyridoxamine => 2 H2O + Ammonium + 0.5 O2 + Pyridoxal in the cytosol. Pyridoxal oxidase (EC 1.4.3.5), encoded by k141_117_189.

Raffinose Metabolism
- H2O + Raffinose => D-Fructose + Melibiose in the cytosol. Raffinose hydrolyzing enzyme (EC 3.2.1.26), encoded by k141_106_15.

FUM transport
- Fumarate [extracellular space] + Succinate [cytosol] <=> Fumarate [cytosol] + Succinate [extracellular space]. Succinate:fumarate antiporter, encoded by k141_87_19.

Thiamin Biosynthesis
- L-Cysteine + 1-deoxy-D-xylulose + L-Tyrosine => 4-Hydroxy-benzyl alcohol + 4-Methyl-5-(2-hydroxyethyl)-thiazole + CO2 + H2O + 2 H+ + Ammonium + Pyruvate in the cytosol. THZSN, encoded by k141_81_20.

Tryptophan metabolism
- 2-Oxoglutarate + L-Tryptophan <=> L-Glutamate + Indolepyruvate in the cytosol. Tryptophan transaminase (EC 2.6.1.27), encoded by k141_125_87 or k141_159_11 or k141_40_59 or k141_76_11 or k141_76_38.

Aminosugar metabolism
- H2O + UDP-N-acetyl-D-glucosamine <=> N-Acetyl-D-mannosamine + H+ + UDP in the cytosol. UDP-N-acetyl-D-glucosamine 2-epimerase (Hydrolysis) (EC 3.2.1.183, 5.1.3.14, 5.1.3.7), encoded by k141_155_188 or k141_155_92 or k141_95_66.
- UDP-N-acetyl-D-glucosamine <=> UDP-N-acetyl-D-galactosamine in the cytosol. UDP-N-acetylglucosamine 4-epimerase (EC 5.1.3.2, 5.1.3.7), encoded by k141_155_188 or k141_170_16 or k141_48_88.